One subsystem of AGORA2 Acinetobacter baumannii NIPH 24, a genome-scale metabolic model of Acinetobacter baumannii NIPH 24, version 2.01: 25 reactions and 36 genes.

reaction | equation | compartment | EC | gene rule | PMID
alcohol dehydrogenase (ethanol) | Ethanol + Nicotinamide adenine dinucleotide <=> Acetaldehyde + proton + Nicotinamide adenine dinucleotide - reduced | cytosol | 1.1.1.1, 1.1.1.71 | F996_RS08815 or F996_RS10810 or F996_RS12535 or F996_RS05480 or F996_RS13850 or F996_RS12300 | -
Aldehyde Dehydrogenase (Acetaldehyde, NAD) | Acetaldehyde + Water + Nicotinamide adenine dinucleotide => Acetate + 2 proton + Nicotinamide adenine dinucleotide - reduced | cytosol | 1.2.1.3, 1.2.1.5 | F996_RS13560 or F996_RS18430 or F996_RS20945 or F996_RS10295 or F996_RS10755 or F996_RS16335 or F996_RS12285 | -
Acetyl Coenzyme A Synthetase | Acetate + ATP + Coenzyme A => Acetyl-CoA + AMP + Diphosphate | cytosol | 6.2.1.1 | F996_RS06110 | -
pyruvate dehydrogenase (dihydrolipoamide) reversible | S-Acetyldihydrolipoamide + Coenzyme A <=> Acetyl-CoA + dihydrolipoamide | cytosol | 2.3.1.12 | F996_RS06025 or F996_RS14510 | -
pyruvate dehydrogenase (dihydrolipoamide dehydrogenase) | dihydrolipoamide + Nicotinamide adenine dinucleotide => proton + lipoamide + Nicotinamide adenine dinucleotide - reduced | cytosol | 1.8.1.4 | F996_RS07745 or F996_RS08900 or F996_RS14505 | -
Thiamin diphosphate carboxylase | Acetaldehyde + Thiamine diphosphate <=> Hydroxy ethyl Thiamin diphosphate | cytosol | - | F996_RS10305 | -
aldehyde dehydrogenase D glyceraldehyde NAD | D-Glyceraldehyde + Water + Nicotinamide adenine dinucleotide => D-glycerate + 2 proton + Nicotinamide adenine dinucleotide - reduced | cytosol | - | F996_RS16335 or F996_RS12285 or F996_RS20945 or F996_RS18430 or F996_RS13560 or F996_RS10755 or F996_RS10295 | -
Enolase | D-Glycerate 2-phosphate <=> Water + Phosphoenolpyruvate | cytosol | 4.2.1.11 | 1217646.3.1600_3.peg | -
Pyruvate Kinase | ADP + proton + Phosphoenolpyruvate => ATP + Pyruvate | cytosol | 2.7.1.40 | - | -
L-Lactate Dehydrogenase | L-lactate + Nicotinamide adenine dinucleotide <=> proton + Nicotinamide adenine dinucleotide - reduced + Pyruvate | cytosol | 1.1.1.27 | F996_RS04725 | -
phosphoenolpyruvate synthase | ATP + Water + Pyruvate => AMP + 2 proton + Phosphoenolpyruvate + hydrogenphosphate | cytosol | 2.7.9.2 | F996_RS11965 | -
fructose-1-phosphate kinase | ATP + D-Fructose 1-phosphate => ADP + D-Fructose 1,6-bisphosphate + proton | cytosol | 2.7.1.56 | F996_RS12950 and unknown gene | -
Fructose-Bisphosphate Aldolase | D-Fructose 1,6-bisphosphate <=> Dihydroxyacetone phosphate + Glyceraldehyde 3-phosphate | cytosol | 4.1.2.13 | 1217646.3.2012_5.peg | -
Triose-Phosphate Isomerase | Dihydroxyacetone phosphate <=> Glyceraldehyde 3-phosphate | cytosol | 5.3.1.1 | 1217646.3.3282_45.peg | -
Glyceraldehyde-3-Phosphate Dehydrogenase | Glyceraldehyde 3-phosphate + Nicotinamide adenine dinucleotide + hydrogenphosphate <=> 3-Phospho-D-glyceroyl phosphate + proton + Nicotinamide adenine dinucleotide - reduced | cytosol | 1.2.1.12, 1.2.1.59 | 1217646.3.2437_11.peg or 1217646.3.3128_13.peg | -
D-Glyceraldehyde-3-phosphate:NADP+ oxidoreductase(phosphorylating) | Glyceraldehyde 3-phosphate + Nicotinamide adenine dinucleotide phosphate + hydrogenphosphate <=> 3-Phospho-D-glyceroyl phosphate + proton + Nicotinamide adenine dinucleotide phosphate - reduced | cytosol | 1.2.1.13, 1.2.1.59 | 1217646.3.3128_13.peg or 1217646.3.897_15.peg | -
Phosphoglycerate Kinase | 3-Phospho-D-glycerate + ATP <=> 3-Phospho-D-glyceroyl phosphate + ADP | cytosol | 2.7.2.3 | 1217646.3.2014_30.peg | -
Fructose-Bisphosphatase | D-Fructose 1,6-bisphosphate + Water => D-Fructose 6-phosphate + hydrogenphosphate | cytosol | 3.1.3.11 | 1217646.3.836_8.peg | -
beta-D-Glucose 6-phosphate ketol-isomerase | beta-D-glucose 6-phosphate <=> D-Fructose 6-phosphate | cytosol | 5.3.1.9 | F996_RS04750 | -
Glucose-6-Phosphate Isomerase | D-Glucose 6-phosphate <=> D-Fructose 6-phosphate | cytosol | 5.3.1.9 | 1217646.3.3535_27.peg | -
Phosphoenolpyruvate Carboxykinase (GTP) | GTP + Oxaloacetate => Carbon dioxide + GDP + Phosphoenolpyruvate | cytosol | 4.1.1.32 | 1217646.3.761_21.peg | -
Phosphofructokinase | ATP + D-Tagatose 6-phosphate => ADP + proton + D-Tagatose 1,6-biphosphate | cytosol | 2.7.1.11 | F996_RS12950 and unknown gene | -
Phosphoglycerate Mutase | D-Glycerate 2-phosphate <=> 3-Phospho-D-glycerate | cytosol | 5.4.2.1, 5.4.2.11, 5.4.2.12 | 1217646.3.3374_34.peg | -
Phosphoglucomutase | D-Glucose 1-phosphate <=> D-Glucose 6-phosphate | cytosol | 5.4.2.2, 5.4.2.5, 5.4.2.8 | F996_RS18780 | -
alpha-D-Glucose 6-phosphate ketol-isomerase | D-Glucose 6-phosphate <=> beta-D-glucose 6-phosphate | cytosol | 5.3.1.9 | F996_RS04750 | -

Subsystem: Glycolysis/gluconeogenesis